De Novo Triacylglycerol Biosynthesis TG(18:2(9Z,12Z)/18:2(9Z,12Z)/20:4(8Z,11Z,14Z,17Z)) (SMP0075390, PW076406)

Organism: Bos taurus
Category: Metabolic

Reactions and transport
1. NADH + Dihydroxyacetone phosphate + Hydrogen Ion => NAD + Glycerol 3-phosphate; catalysed by Glycerol-3-phosphate dehydrogenase [NAD(+)], cytoplasmic (GPD1)
2. Linoleoyl-CoA + Glycerol 3-phosphate => Coenzyme A + LPA(18:2(9Z,12Z)/0:0); catalysed by Dihydroxyacetone phosphate acyltransferase (GNPAT)
3. Transport: LPA(18:2(9Z,12Z)/0:0) [Mitochondrial Outer Membrane] => LPA(18:2(9Z,12Z)/0:0) [Endoplasmic Reticulum Membrane]
4. Linoleoyl-CoA + LPA(18:2(9Z,12Z)/0:0) => Coenzyme A + PA(18:2(9Z,12Z)/18:2(9Z,12Z)); catalysed by 1-acyl-sn-glycerol-3-phosphate acyltransferase alpha (AGPAT1)
5. Water + PA(18:2(9Z,12Z)/18:2(9Z,12Z)) => DG(18:2(9Z,12Z)/18:2(9Z,12Z)/0:0) + Phosphate; catalysed by Lipin 1 (LPIN1)
6. DG(18:2(9Z,12Z)/18:2(9Z,12Z)/0:0) + Eicosatetraenoyl-CoA => Coenzyme A + TG(18:2(9Z,12Z)/18:2(9Z,12Z)/20:4(8Z,11Z,14Z,17Z)); catalysed by Diacylglycerol O-acyltransferase 1 (DGAT1)

Linked pathways
Glycolysis via Dihydroxyacetone phosphate

Proteins
Glycerol-3-phosphate dehydrogenase [NAD(+)], cytoplasmic (GPD1, Q5EA88); Dihydroxyacetone phosphate acyltransferase (GNPAT, A4IF87); Lipin 1 (LPIN1, E1BPE8); Diacylglycerol O-acyltransferase 1 (DGAT1, Q8MK44); 1-acyl-sn-glycerol-3-phosphate acyltransferase alpha (AGPAT1, Q95JH2)

Metabolites
Coenzyme A; DG(18:2(9Z,12Z)/18:2(9Z,12Z)/0:0); Dihydroxyacetone phosphate; Eicosatetraenoyl-CoA; Glycerol 3-phosphate; Hydrogen Ion; LPA(18:2(9Z,12Z)/0:0); Linoleoyl-CoA; NAD; NADH; PA(18:2(9Z,12Z)/18:2(9Z,12Z)); Phosphate; TG(18:2(9Z,12Z)/18:2(9Z,12Z)/20:4(8Z,11Z,14Z,17Z)); Water

Description
A triglyceride (TG, triacylglycerol, TAG, or triacylglyceride) is an ester derived from glycerol and three fatty acids. Triglycerides are the main constituents of body fat in humans and other animals, as well as vegetable fat. They are also present in the blood to enable the bidirectional transference of adipose fat and blood glucose from the liver, and are a major component of human skin oils (Wikipedia). De novo biosynthesis of triglycerides is also known as the phosphatidic acid pathway, and it is mainly associated with the liver and adipose tissue. All membrane-localized enzymes are coloured dark green in the image. First, dihydroxyacetone phosphate (or glycerone phosphate) from glycolysis is used by the cytosolic enzyme glycerol-3-phosphate dehydrogenase [NAD(+)] to synthesize sn-glycerol 3-phosphate. Second, the mitochondrial outer membrane enzyme glycerol-3-phosphate acyltransferase esterifies an acyl-group to the sn-1 position of sn-glycerol 3-phosphate to form 1-acyl-sn-glycerol 3-phosphate (lysophosphatidic acid or LPA). The next three steps are localized to the endoplasmic reticulum membrane. The enzyme 1-acyl-sn-glycerol-3-phosphate acyltransferase converts LPA into phosphatidic acid (1,2-diacyl-sn-glycerol 3-phosphate) by esterifying an acyl-group to the sn-2 position of the glycerol backbone. Next, magnesium-dependent phosphatidate phosphatase catalyzes the conversion of phosphatidic acid into diacylglycerol. Last, the enzyme diacylglycerol O-acyltransferase synthesizes triacylglycerol from diacylglycerol and a fatty acyl-CoA.